zhow (y1zh2/the-GEM-of-Kosakonia): ATP-driven transport
Organism: an organism or community that the file does not name
12 reactions and 5 genes.
The model file names no subsystems; reactions are grouped by the subsystem or pathway that their identifiers have in BiGG, VMH, KEGG or MetaCyc, so a group may be only a fragment of its pathway.

1. L-arginine transport via ABC system (ARGabc), EC 3.6.3.21
   L-Arginine [extracellular space] + ATP [cytosol] + H2O [cytosol] => ADP [cytosol] + L-Arginine [cytosol] + H+ [cytosol] + Phosphate [cytosol]
   Genes: orf01470 or orf02315 or orf02562

2. L-asparagine transport via ABC system (ASNabc)
   L-Asparagine [extracellular space] + ATP [cytosol] + H2O [cytosol] => ADP [cytosol] + L-Asparagine [cytosol] + H+ [cytosol] + Phosphate [cytosol]
   Genes: orf01470 or orf02562

3. Glycine transport via ABC system (GLYabc)
   ATP [cytosol] + Glycine [extracellular space] + H2O [cytosol] => ADP [cytosol] + Glycine [cytosol] + H+ [cytosol] + Phosphate [cytosol]
   Genes: orf01470 or orf02562

4. L-lysine transport via ABC system (LYSabc), EC 3.6.3.21
   ATP [cytosol] + H2O [cytosol] + L-Lysine [extracellular space] => ADP [cytosol] + H+ [cytosol] + L-Lysine [cytosol] + Phosphate [cytosol]
   Genes: orf01469 or orf01470 or orf02562

5. NAabc
   ATP [cytosol] + H2O [cytosol] + Sodium [extracellular space] => ADP [cytosol] + H+ [cytosol] + Sodium [cytosol] + Phosphate [cytosol]
   Genes: orf02976

6. PHEabc
   ATP [cytosol] + H2O [cytosol] + L-Phenylalanine [extracellular space] => ADP [cytosol] + H+ [cytosol] + L-Phenylalanine [cytosol] + Phosphate [cytosol]
   Genes: orf01470 or orf02562

7. Raffinose transport via ABC system (import) (RAFFabc)
   ATP [cytosol] + H2O [cytosol] + Raffinose [extracellular space] => ADP [cytosol] + H+ [cytosol] + Phosphate [cytosol] + Raffinose [cytosol]

8. L-serine transport via ABC system (SERabc)
   ATP [cytosol] + H2O [cytosol] + L-Serine [extracellular space] => ADP [cytosol] + H+ [cytosol] + Phosphate [cytosol] + L-Serine [cytosol]
   Genes: orf01470 or orf02562

9. TAGabc
   ATP [cytosol] + H2O [cytosol] + D-Tagaturonate [extracellular space] => ADP [cytosol] + 2 H+ [cytosol] + Phosphate [cytosol] + D-Tagaturonate [cytosol]

10. L-threonine transport via ABC system (THRabc)
   ATP [cytosol] + H2O [cytosol] + L-Threonine [extracellular space] => ADP [cytosol] + H+ [cytosol] + Phosphate [cytosol] + L-Threonine [cytosol]
   Genes: orf01470 or orf02562

11. TRPabc
   ATP [cytosol] + H2O [cytosol] + L-Tryptophan [extracellular space] => ADP [cytosol] + H+ [cytosol] + Phosphate [cytosol] + L-Tryptophan [cytosol]
   Genes: orf01470 or orf02562

12. TYRabc
   ATP [cytosol] + H2O [cytosol] + L-Tyrosine [extracellular space] => ADP [cytosol] + H+ [cytosol] + Phosphate [cytosol] + L-Tyrosine [cytosol]
   Genes: orf01470 or orf02562